A1R12 (sirno/misosoup): Nucleotides and nucleic acids
Organism: an organism or community that the file does not name
7 reactions and 4 genes.
The model file names no subsystems; reactions are grouped by the subsystem or pathway that their identifiers have in BiGG, VMH, KEGG or MetaCyc, so a group may be only a fragment of its pathway.

1. 3  nucleotidase  3  AMP (3NUCLE1), EC 3.1.3.6
   H2O + 3'-AMP → Adenosine + Phosphate  (cytosol)
   Genes: SEED_fig_6666666_304712_peg_1339

2. 3  nucleotidase  3  UMP (3NUCLE2), EC 3.1.3.6
   H2O + 3'-UMP → Phosphate + Uridine  (cytosol)
   Genes: SEED_fig_6666666_304712_peg_1339

3. 3  nucleotidase  3  cMP (3NUCLE3), EC 3.1.3.6
   H2O + 3'-cmp → Cytidine + Phosphate  (cytosol)
   Genes: SEED_fig_6666666_304712_peg_1339

4. 3  nucleotidase  guanosine 3  phosphate (3NUCLE4), EC 3.1.3.6
   H2O + 3'-GMP → Guanosine + Phosphate  (cytosol)
   Genes: SEED_fig_6666666_304712_peg_1339

5. Deoxycytidine kinase (ADADir), EC 2.7.1.145, 2.7.1.213, 2.7.1.74
   ATP + Deoxycytidine → ADP + DCMP + H+  (cytosol)

6. Phosphoribosylformylglycinamidine synthase (PRFGS_1), EC 6.3.5.3
   ATP + N2-Formyl-N1-(5-phospho-D-ribosyl)glycinamide + L-Glutamine + H2O → ADP + 2-(Formamido)-N1-(5-phospho-D-ribosyl)acetamidine + L-Glutamate + 2 H+ + Phosphate  (cytosol)
   Genes: SEED_fig_6666666_304712_peg_2256 and SEED_fig_6666666_304712_peg_2257 and SEED_fig_6666666_304712_peg_261

7. Uricase (URIC), EC 1.7.3.3
   2 H2O + O2 + Urate → Allantoin + CO2 + Hydrogen peroxide  (cytosol)

Genes: SEED_fig_6666666_304712_peg_1339, SEED_fig_6666666_304712_peg_2256, SEED_fig_6666666_304712_peg_2257, SEED_fig_6666666_304712_peg_261